One subsystem of KBase model GCF_000422165.1, a genome-scale metabolic model of Lactobacillus helveticus CNRZ32: 9 reactions and 6 genes.
The model file names no subsystems; reactions are grouped by the subsystem or pathway that their identifiers have in BiGG, VMH, KEGG or MetaCyc, so a group may be only a fragment of its pathway.

1. (R)-Mevalonate:NADP+ oxidoreductase (CoA acylating), EC 1.1.1.34
   2 NADPH + 2 H+ + HMG-CoA => 2 NADP + CoA + Mevalonic acid  (cytosol)
   KEGG R02082

2. ATP:(R)-mevalonate 5-phosphotransferase, EC 2.7.1.36
   ATP + Mevalonic acid <=> ADP + H+ + 5-phosphomevalonate  (cytosol)
   Genes: LHE_RS18255
   KEGG R02245

3. ATP:(R)-5-phosphomevalonate phosphotransferase, EC 2.7.4.2
   ATP + H+ + 5-phosphomevalonate <=> ADP + 5-diphosphomevalonate  (cytosol)
   Genes: LHE_RS18265
   KEGG R03245

4. ATP:(R)-5-diphosphomevalonate carboxy-lyase (adding ATP; isopentenyl-diphosphate-forming), EC 4.1.1.33
   ATP + 5-diphosphomevalonate => ADP + Phosphate + CO2 + Isopentenyldiphosphate  (cytosol)
   Genes: LHE_RS18260
   KEGG R01121

5. Isopentenyl-diphosphate delta3-delta2-isomerase, EC 5.3.3.2
   Isopentenyldiphosphate <=> DMAPP  (cytosol)
   Genes: LHE_RS18270
   KEGG R01123

6. Dimethylallyl-diphosphate:isopentenyl-diphosphate, EC 2.5.1.1
   Isopentenyldiphosphate + DMAPP => PPi + H+ + Geranyldiphosphate  (cytosol)
   Genes: LHE_RS19260
   KEGG R01658

7. Geranyl-diphosphate:isopentenyl-diphosphate geranyltrans-transferase, EC 2.5.1.10
   Isopentenyldiphosphate + Geranyldiphosphate => PPi + H+ + Farnesyldiphosphate  (cytosol)
   Genes: LHE_RS19260
   KEGG R02003

8. Undecaprenyl diphosphate synthase, EC 2.5.1.31
   8 Isopentenyldiphosphate + Farnesyldiphosphate <=> 8 PPi + 8 H+ + Bactoprenyl diphosphate  (cytosol)
   Genes: LHE_RS18930

9. (2E,6E)-farnesyl-diphosphate:isopentenyl-diphosphate farnesyltranstransferase (adding 3 isopentenyl units), EC 2.5.1.83
   3 Isopentenyldiphosphate + Farnesyldiphosphate => 3 PPi + 3 H+ + all-trans-Hexaprenyl diphosphate  (cytosol)
   KEGG R09245

Genes: LHE_RS18270, LHE_RS18260, LHE_RS18255, LHE_RS19260, LHE_RS18265, LHE_RS18930

Subsystem: Terpenoid backbone biosynthesis